Medicago_truncatula_SEED_model (dengxiao01/model_contorl): superpathway of acetyl-CoA biosynthesis
Organism: Medicago truncatula
5 reactions and 5 genes.
The model file names no subsystems; reactions are grouped by the subsystem or pathway that their identifiers have in BiGG, VMH, KEGG or MetaCyc, so a group may be only a fragment of its pathway.

1. RXN0-1132 (rxn25977_n0), EC 1.8.1.4
   NAD + Pyruvate-dehydrogenase-dihydrolipoate <=> NADH + H+ + Pyruvate-dehydrogenase-lipoate  (nucleus_0)
   Genes: Medtr2g034580.2 or Medtr4g121880.1

2. dihydrolipoyl acetyltransferase d0 (rxn25978_d0), EC 2.3.1.12
   CoA + Pyruvate-dehydrogenase-acetylDHlipoyl => Acetyl-CoA + Pyruvate-dehydrogenase-dihydrolipoate  (stroma_0)
   Genes: Medtr1g111140.1 or Medtr1g096240.1 or Medtr8g018770.1

3. RXN0-1132 (rxn25977_d0), EC 1.8.1.4
   NAD + Pyruvate-dehydrogenase-dihydrolipoate <=> NADH + H+ + Pyruvate-dehydrogenase-lipoate  (stroma_0)
   Genes: Medtr2g034580.2 or Medtr4g121880.1

4. dihydrolipoyl acetyltransferase m0 (rxn25978_m0), EC 2.3.1.12
   CoA + Pyruvate-dehydrogenase-acetylDHlipoyl => Acetyl-CoA + Pyruvate-dehydrogenase-dihydrolipoate  (mitochondria_0)
   Genes: Medtr1g111140.1 or Medtr1g096240.1 or Medtr8g018770.1

5. RXN0-1132 (rxn25977_m0), EC 1.8.1.4
   NAD + Pyruvate-dehydrogenase-dihydrolipoate <=> NADH + H+ + Pyruvate-dehydrogenase-lipoate  (mitochondria_0)
   Genes: Medtr2g034580.2 or Medtr4g121880.1